KBase model GCF_001548075.1: Nicotinate and nicotinamide metabolism
Organism: Rhodovulum sulfidophilum
14 reactions and 9 genes.
The model file names no subsystems; reactions are grouped by the subsystem or pathway that their identifiers have in BiGG, VMH, KEGG or MetaCyc, so a group may be only a fragment of its pathway.

- H2O + Nicotinamide ribonucleotide → Phosphate + N-Ribosylnicotinamide in the cytosol. Nicotinamide ribonucleotide phosphohydrolase (EC 3.1.3.5), encoded by NHU_RS12075.
- Phosphate + N-Ribosylnicotinamide ⇌ H+ + Nicotinamide + Ribose 1-phosphate in the cytosol. N-Ribosylnicotinamide:orthophosphate ribosyltransferase (EC 2.4.2.1), encoded by NHU_RS03430.
- H2O + Nicotinamide → NH3 + Niacin in the cytosol. Nicotinamide amidohydrolase (EC 3.5.1.19, 3.5.1.4), encoded by NHU_RS17150.
- Phosphate + Nicotinate D-ribonucleoside ⇌ H+ + Niacin + Ribose 1-phosphate in the cytosol. Nicotinate D-ribonucleoside:orthophosphate ribosyltransferase (EC 2.4.2.1), encoded by NHU_RS03430.
- PPi + Nicotinate ribonucleotide ⇌ PRPP + Niacin in the cytosol. Nicotinate D-ribonucleotide:diphosphate phosphoribosyltransferase (EC 2.4.2.11), encoded by NHU_RS17145.
- H+ + PRPP + Quinolinate → CO2 + PPi + Nicotinate ribonucleotide in the cytosol. Nicotinate-nucleotide:pyrophosphate phosphoribosyltransferase (carboxylating) (EC 2.4.2.19), no gene assigned.
- H2O + Nicotinate ribonucleotide → Phosphate + Nicotinate D-ribonucleoside in the cytosol. Nicotinate D-ribonucleotide phosphohydrolase (EC 3.1.3.5), encoded by NHU_RS12075.
- ATP + Nicotinate ribonucleotide ⇌ PPi + Deamido-NAD in the cytosol. ATP:nicotinamide-nucleotide adenylyltransferase (EC 2.7.7.1, 2.7.7.18), encoded by NHU_RS13555.
- H2O + ATP + L-Glutamine + Deamido-NAD → NAD + PPi + AMP + L-Glutamate + 2 H+ in the cytosol. Deamido-NAD+:L-glutamine amido-ligase (AMP-forming) (EC 6.3.5.1), encoded by NHU_RS05285.
- ATP + NH3 + Deamido-NAD → NAD + PPi + AMP + 2 H+ in the cytosol. deamido-NAD+:ammonia ligase (AMP-forming) (EC 6.3.1.5, 6.3.5.1), encoded by NHU_RS05285.
- NAD + NADPH ⇌ NADH + NADP in the cytosol. NADPH:NAD+ oxidoreductase (B-specific) (EC 1.6.1.1, 1.6.1.2, 1.6.1.3), encoded by NHU_RS06460 or NHU_RS06465.
- ATP + NAD ⇌ NADP + ADP + H+ in the cytosol. ATP:NAD+ 2'-phosphotransferase (EC 2.7.1.23), encoded by NHU_RS05685.
- NAD + L-Aspartate → NADH + 2 H+ + Iminoaspartate in the cytosol. L-aspartate:NAD+ oxidoreductase (deaminating) (EC 1.4.1.21), no gene assigned.
- Glycerone-phosphate + Iminoaspartate → 2 H2O + Phosphate + Quinolinate in the cytosol. glycerone phosphate:iminosuccinate alkyltransferase (cyclizing) (EC 2.5.1.72), no gene assigned.